Pathway: Histidine metabolism - Yersinia pseudotuberculosis MD67
KEGG pathway ypu00340
Organism: Yersinia pseudotuberculosis MD67 (Prokaryotes > Bacteria > Enterobacteria > Yersinia)
Genes are placed on KEGG's reference pathway by orthology. The organism may not use every step.
Class: Metabolism > Amino acid metabolism

Histidine biosynthesis, PRPP => histidine (module M00026, complete in this genome)
1. 5-Phospho-alpha-D-ribose 1-diphosphate <=> 1-(5-Phospho-D-ribosyl)-ATP. 1-(5-Phospho-D-ribosyl)-ATP + Diphosphate <=> ATP + 5-Phospho-alpha-D-ribose 1-diphosphate (R01071, EC 2.4.2.17). Catalysed by ATP phosphoribosyltransferase: hisG (BZ21_899).
2. 1-(5-Phospho-D-ribosyl)-ATP => Phosphoribosyl-AMP. 1-(5-Phospho-D-ribosyl)-ATP + H2O <=> Phosphoribosyl-AMP + Diphosphate (R04035, EC 3.6.1.31). Catalysed by phosphoribosyl-AMP cyclohydrolase / phosphoribosyl-ATP pyrophosphohydrolase: hisE (BZ21_892).
3. Phosphoribosyl-AMP => 5-(5-Phospho-D-ribosylaminoformimino)-1-(5-phosphoribosyl)-imidazole-4-carboxamide. Phosphoribosyl-AMP + H2O <=> 5-(5-Phospho-D-ribosylaminoformimino)-1-(5-phosphoribosyl)-imidazole-4-carboxamide (R04037, EC 3.5.4.19). Catalysed by phosphoribosyl-AMP cyclohydrolase / phosphoribosyl-ATP pyrophosphohydrolase: hisE.
4. 5-(5-Phospho-D-ribosylaminoformimino)-1-(5-phosphoribosyl)-imidazole-4-carboxamide <=> N-(5'-Phospho-D-1'-ribulosylformimino)-5-amino-1-(5''-phospho-D-ribosyl)-4-imidazolecarboxamide (R04640, EC 5.3.1.16). Catalysed by phosphoribosylformimino-5-aminoimidazole carboxamide ribotide isomerase: hisA (BZ21_894).
5. N-(5'-Phospho-D-1'-ribulosylformimino)-5-amino-1-(5''-phospho-D-ribosyl)-4-imidazolecarboxamide => D-erythro-1-(Imidazol-4-yl)glycerol 3-phosphate. N-(5'-Phospho-D-1'-ribulosylformimino)-5-amino-1-(5''-phospho-D-ribosyl)-4-imidazolecarboxamide + L-Glutamine <=> D-erythro-1-(Imidazol-4-yl)glycerol 3-phosphate + 1-(5'-Phosphoribosyl)-5-amino-4-imidazolecarboxamide + L-Glutamate (R04558, EC 4.3.2.10). Catalysed by imidazole glycerol-phosphate synthase subunit HisF: hisF (BZ21_893); imidazole glycerol-phosphate synthase subunit HisH: hisH (BZ21_895).
6. D-erythro-1-(Imidazol-4-yl)glycerol 3-phosphate => 3-(Imidazol-4-yl)-2-oxopropyl phosphate. D-erythro-1-(Imidazol-4-yl)glycerol 3-phosphate <=> 3-(Imidazol-4-yl)-2-oxopropyl phosphate + H2O (R03457, EC 4.2.1.19). Catalysed by imidazoleglycerol-phosphate dehydratase / histidinol-phosphatase: hisB (BZ21_896).
7. 3-(Imidazol-4-yl)-2-oxopropyl phosphate <=> L-Histidinol phosphate. L-Histidinol phosphate + 2-Oxoglutarate <=> 3-(Imidazol-4-yl)-2-oxopropyl phosphate + L-Glutamate (R03243, EC 2.6.1.9). Catalysed by histidinol-phosphate aminotransferase: hisC (BZ21_897).
8. L-Histidinol phosphate => L-Histidinol. L-Histidinol phosphate + H2O <=> L-Histidinol + Orthophosphate (R03013, EC 3.1.3.15). Catalysed by imidazoleglycerol-phosphate dehydratase / histidinol-phosphatase: hisB.
9. L-Histidinol => L-Histidinal. L-Histidinol + NAD+ <=> L-Histidinal + NADH + H+ (R03012, EC 1.1.1.23). Catalysed by histidinol dehydrogenase: hisD (BZ21_898).
10. L-Histidinal => L-Histidine. L-Histidinal + H2O + NAD+ <=> L-Histidine + NADH + H+ (R01163, EC 1.1.1.23). Catalysed by histidinol dehydrogenase: hisD.

Histidine degradation, histidine => N-formiminoglutamate => glutamate (module M00045, complete in this genome)
1. L-Histidine => Urocanate. L-Histidine <=> Urocanate + Ammonia (R01168, EC 4.3.1.3). Catalysed by histidine ammonia-lyase: hutH (BZ21_3209).
2. Urocanate => 4-Imidazolone-5-propanoate. 4-Imidazolone-5-propanoate <=> Urocanate + H2O (R02914, EC 4.2.1.49). Catalysed by urocanate hydratase: hutU (BZ21_3210).
3. 4-Imidazolone-5-propanoate => N-Formimino-L-glutamate. 4-Imidazolone-5-propanoate + H2O <=> N-Formimino-L-glutamate (R02288, EC 3.5.2.7). Catalysed by imidazolonepropionase: hutI (BZ21_1242).
4. N-Formimino-L-glutamate => N-Formyl-L-glutamate. N-Formimino-L-glutamate + H2O <=> N-Formyl-L-glutamate + Ammonia (R02286, EC 3.5.3.13). Catalysed by formimidoylglutamate deiminase: hutF (BZ21_1244).
5. N-Formyl-L-glutamate => L-Glutamate. N-Formyl-L-glutamate + H2O <=> Formate + L-Glutamate (R00525, EC 3.5.1.68). Catalysed by N-formylglutamate deformylase: hutG (BZ21_1241).

Modules complete in this genome
Histidine biosynthesis, PRPP => histidine (M00026)
Histidine degradation, histidine => N-formiminoglutamate => glutamate (M00045)
